One subsystem of output (mishakula-group/BioEMMA_article), a genome-scale metabolic model of an organism or community that the file does not name: 5 reactions and 5 genes.

reaction | equation | compartment | EC | gene rule | PMID
D-Glutamine amidohydrolase | H2O + D-Glutamine → NH3 + D-Glutamate | cytosol | 3.5.1.38, 3.5.1.2 | (GJPNBCKF_02555 or GJPNBCKF_03408 or GJPNBCKF_03804) and GJPNBCKF_04077 | -
glutamine synthetase, putative | NH3 + ATP + Undecaprenyl-diphospho-N-acetylmuramoyl-(N-acetylglucosamine)-L-alanyl-D-glutamyl-L-lysyl-D-alanyl-D-alanine → Phosphate + H+ + ADP + Undecaprenyl-diphospho-N-acetylmuramoyl-(N-acetylglucosamine)-L-alanyl-D-glutaminyl-L-lysyl-D-alanyl-D-alanine | cytosol | 6.3.1.2 | GJPNBCKF_03576 | -
glutamine synthetase, putative | NH3 + ATP + Undecaprenyl-diphospho-N-acetylmuramoyl--N-acetylglucosamine-L-ala-D-glu-meso-2-6-diaminopimeloyl-D-ala-D-ala → Phosphate + H+ + ADP + Undecaprenyl-diphospho-N-acetylmuramoyl-(N-acetylglucosamine)-L-alanyl-D-glutaminyl-meso-2,6-diaminopimeloyl-D-alanyl-D-alanine | cytosol | 6.3.1.2 | GJPNBCKF_03576 | -
L-Glutamate:ammonia ligase (ADP-forming) | NH3 + ATP + L-Glutamate → Phosphate + H+ + ADP + L-Glutamine | cytosol | 6.3.1.2 | GJPNBCKF_03576 | -
L-Glutamine amidohydrolase | H2O + L-Glutamine → NH3 + L-Glutamate | cytosol | 3.5.1.38, 3.5.1.2 | (GJPNBCKF_02555 or GJPNBCKF_03408 or GJPNBCKF_03804) and GJPNBCKF_04077 | -

Genes: GJPNBCKF_03576, GJPNBCKF_02555, GJPNBCKF_03408, GJPNBCKF_03804, GJPNBCKF_04077

Subsystem: ammonia assimilation cycle III